SRR9220211.asm1 (Gibbons-Lab/2021_microbiome_course_data): Nitrogen metabolism
Organism: an organism or community that the file does not name
9 reactions and 8 genes.
The model file names no subsystems; reactions are grouped by the subsystem or pathway that their identifiers have in BiGG, VMH, KEGG or MetaCyc, so a group may be only a fragment of its pathway.

- Allantoin + H2O → Allantoate + H+ in the cytosol. Allantoinase (EC 3.5.2.5), encoded by k141_111_10.
- ATP + CO2 + Ammonium ⇌ ADP + Carbamoyl phosphate + 2 H+ in the cytosol. Carbamate kinase (EC 2.7.2.2), encoded by k141_273_35.
- L-Glutamate + H2O + NAD+ ⇌ 2-Oxoglutarate + 2 H+ + NADH + Ammonia in the cytosol. Glutamate dehydrogenase (NAD) (EC 1.4.1.2, 1.4.1.3, 1.4.1.4), encoded by k141_574_2.
- CO2 + H2O ⇌ Carbonic acid in the cytosol. Carboxylic acid dissociation, encoded by k141_111_2.
- H+ + NADH + 2 Nitric oxide → H2O + Nitrous oxide + NAD+ in the cytosol. NADH:flavorubredoxin oxidoreductase (EC 1.7.1.14), encoded by k141_468_22 or k141_476_7 or k141_728_91.
- 5 H+ + 3 NADPH + Nitrite → 2 H2O + 3 NADP+ + Ammonium in the cytosol. Nitrite Reductase (NADPH) (EC 1.7.1.4), encoded by k141_458_8 or k141_468_22.
- 4 H+ + 3 NADH + Nitrite → H2O + 3 NAD+ + Ammonium hydroxide in the cytosol. Nitrite reductase (NADH), encoded by k141_458_8.
- 4 H+ + 3 NADPH + Nitrite → H2O + 3 NADP+ + Ammonium hydroxide in the cytosol. Nitrite reductase (NADPH) (EC 1.7.1.4), encoded by k141_458_8.
- H2O + 2 H+ + (-)-Ureidoglycolate → CO2 + Glyoxylate + 2 Ammonium in the cytosol. Ureidoglycolate hydrolase (EC 3.5.1.116, 3.5.3.19), no gene assigned.

Genes: k141_111_10, k141_273_35, k141_574_2, k141_111_2, k141_468_22, k141_476_7, k141_728_91, k141_458_8